Pathway: Metabolic pathways - Pseudomyrmex gracilis (graceful twig ant) (part 2 of 9)
KEGG pathway pgc01100
Organism: Pseudomyrmex gracilis (graceful twig ant) (Eukaryotes > Animals > Insects > Hymenoptera)
Genes are placed on KEGG's reference pathway by orthology. The organism may not use every step.

[Citrate cycle (TCA cycle, Krebs cycle) (module M00009, complete in this genome)]
4) 2-Oxoglutarate + Enzyme N6-(lipoyl)lysine => [Dihydrolipoyllysine-residue succinyltransferase] S-succinyldihydrolipoyllysine. 2-Oxoglutarate + Thiamin diphosphate <=> 3-Carboxy-1-hydroxypropyl-ThPP + CO2 (R00621, EC 1.2.4.2). Catalysed by 2-oxoglutarate dehydrogenase E1 component: Nc73EF (109851913), 109857160. Then: 3-Carboxy-1-hydroxypropyl-ThPP + Enzyme N6-(lipoyl)lysine <=> [Dihydrolipoyllysine-residue succinyltransferase] S-succinyldihydrolipoyllysine + Thiamin diphosphate (R03316, EC 1.2.4.2). Catalysed by 2-oxoglutarate dehydrogenase E1 component: Nc73EF, 109857160. Alternatively: 2-Oxoglutarate + Enzyme N6-(lipoyl)lysine <=> [Dihydrolipoyllysine-residue succinyltransferase] S-succinyldihydrolipoyllysine + CO2 (R01700, EC 1.2.4.2). Catalysed by 2-oxoglutarate dehydrogenase E1 component: Nc73EF, 109857160.
5) [Dihydrolipoyllysine-residue succinyltransferase] S-succinyldihydrolipoyllysine => Succinyl-CoA + Enzyme N6-(dihydrolipoyl)lysine. Succinyl-CoA + Enzyme N6-(dihydrolipoyl)lysine <=> CoA + [Dihydrolipoyllysine-residue succinyltransferase] S-succinyldihydrolipoyllysine (R02570, EC 2.3.1.61). Catalysed by 2-oxoglutarate dehydrogenase E2 component (dihydrolipoamide succinyltransferase): 109857774.
6) Enzyme N6-(dihydrolipoyl)lysine <=> Enzyme N6-(lipoyl)lysine. Enzyme N6-(dihydrolipoyl)lysine + NAD+ <=> Enzyme N6-(lipoyl)lysine + NADH + H+ (R07618, EC 1.8.1.4). Catalysed by dihydrolipoyl dehydrogenase: 109851652.
7) Succinyl-CoA <=> Succinate. GTP + Succinate + CoA <=> GDP + Orthophosphate + Succinyl-CoA (R00432, EC 6.2.1.4). Catalysed by succinyl-CoA synthetase alpha subunit: Scsalpha1 (109859230); succinyl-CoA synthetase beta subunit: ScsbetaG (109852623), 109858848, 109858862. Alternatively: ITP + Succinate + CoA <=> IDP + Orthophosphate + Succinyl-CoA (R00727, EC 6.2.1.4). Catalysed by succinyl-CoA synthetase alpha subunit: Scsalpha1; succinyl-CoA synthetase beta subunit: ScsbetaG, 109858848, 109858862.
8) Succinate <=> Fumarate. Quinone + Succinate <=> Hydroquinone + Fumarate (R02164, EC 1.3.5.1). Catalysed by succinate dehydrogenase (ubiquinone) flavoprotein subunit: 109859894, SdhA (109859895); succinate dehydrogenase (ubiquinone) iron-sulfur subunit: SdhB (109856191), 109861564; succinate dehydrogenase (ubiquinone) cytochrome b560 subunit: 109853095; succinate dehydrogenase (ubiquinone) membrane anchor subunit: SdhD (109854903).
9) Fumarate <=> (S)-Malate. (S)-Malate <=> Fumarate + H2O (R01082, EC 4.2.1.2). Catalysed by fumarate hydratase, class II: 109853898, 109863911.
10) (S)-Malate <=> Oxaloacetate. (S)-Malate + NAD+ <=> Oxaloacetate + NADH + H+ (R00342, EC 1.1.1.37). Catalysed by malate dehydrogenase: Mdh1 (109853049); malate dehydrogenase: Mdh2 (109854564), 109858927.

[Pentose phosphate pathway (Pentose phosphate cycle) (module M00004, complete in this genome)]
1) beta-D-Glucose 6-phosphate <=> D-Glucono-1,5-lactone 6-phosphate. beta-D-Glucose 6-phosphate + NADP+ <=> D-Glucono-1,5-lactone 6-phosphate + NADPH + H+ (R02736, EC 1.1.1.363, 1.1.1.49). Catalysed by glucose-6-phosphate 1-dehydrogenase: Zw (109860486). Alternatively: beta-D-Glucose 6-phosphate + NAD+ <=> D-Glucono-1,5-lactone 6-phosphate + NADH + H+ (R10907, EC 1.1.1.363). Catalysed by glucose-6-phosphate 1-dehydrogenase: Zw.
2) D-Glucono-1,5-lactone 6-phosphate <=> 6-Phospho-D-gluconate. D-Glucono-1,5-lactone 6-phosphate + H2O <=> 6-Phospho-D-gluconate (R02035, EC 3.1.1.31). Catalysed by 6-phosphogluconolactonase: Pgls (109856401).
3) 6-Phospho-D-gluconate <=> D-Ribulose 5-phosphate. 6-Phospho-D-gluconate + NADP+ <=> D-Ribulose 5-phosphate + CO2 + NADPH + H+ (R01528, EC 1.1.1.44). Catalysed by 6-phosphogluconate dehydrogenase: Pgd (109851761). Alternatively: 6-Phospho-D-gluconate + NAD+ <=> D-Ribulose 5-phosphate + CO2 + NADH + H+ (R10221, EC 1.1.1.343). Catalysed by 6-phosphogluconate dehydrogenase: Pgd.
4) D-Ribulose 5-phosphate <=> D-Xylulose 5-phosphate (R01529, EC 5.1.3.1). Catalysed by ribulose-phosphate 3-epimerase: Rpe (109857656).
5) From the product of step 3: D-Ribulose 5-phosphate <=> D-Ribose 5-phosphate. D-Ribose 5-phosphate <=> D-Ribulose 5-phosphate (R01056, EC 5.3.1.6). Catalysed by ribose 5-phosphate isomerase A: Rpi (109854539).
6) D-Ribose 5-phosphate + D-Xylulose 5-phosphate <=> Sedoheptulose 7-phosphate + D-Glyceraldehyde 3-phosphate. Sedoheptulose 7-phosphate + D-Glyceraldehyde 3-phosphate <=> D-Ribose 5-phosphate + D-Xylulose 5-phosphate (R01641, EC 2.2.1.1). Catalysed by transketolase: 109853357.
7) Sedoheptulose 7-phosphate + D-Glyceraldehyde 3-phosphate <=> D-Erythrose 4-phosphate + D-Fructose 6-phosphate (R08575, EC 2.2.1.2). Catalysed by transaldolase: Taldo (109864198).
8) D-Erythrose 4-phosphate + D-Xylulose 5-phosphate <=> D-Fructose 6-phosphate + D-Glyceraldehyde 3-phosphate. D-Fructose 6-phosphate + D-Glyceraldehyde 3-phosphate <=> D-Erythrose 4-phosphate + D-Xylulose 5-phosphate (R01067, EC 2.2.1.1). Catalysed by transketolase: 109853357.
9) D-Fructose 6-phosphate <=> alpha-D-Glucose 6-phosphate. alpha-D-Glucose 6-phosphate <=> D-Fructose 6-phosphate (R13199, EC 5.3.1.9). Catalysed by glucose-6-phosphate isomerase: Pgi (109856873).
10) alpha-D-Glucose 6-phosphate <=> beta-D-Glucose 6-phosphate (R02739, EC 5.1.3.15, 5.3.1.9). Catalysed by glucose-6-phosphate 1-epimerase: 109854114; glucose-6-phosphate isomerase: Pgi.

[Glycolysis (Embden-Meyerhof pathway), glucose => pyruvate (module M00001, complete in this genome)]
1) alpha-D-Glucose <=> alpha-D-Glucose 6-phosphate. ATP + alpha-D-Glucose <=> ADP + alpha-D-Glucose 6-phosphate (R01786, EC 2.7.1.1). Catalysed by hexokinase: Hex-A (109857671), 109859357. Alternatively: alpha-D-Glucose + ADP <=> alpha-D-Glucose 6-phosphate + AMP (R09085, EC 2.7.1.147). Catalysed by ADP-dependent glucokinase: 109855885.
2) alpha-D-Glucose 6-phosphate <=> D-Fructose 6-phosphate. Reaction R13199 (Pgi), as in step 9 of module M00004.
3) D-Fructose 6-phosphate <=> D-Fructose 1,6-bisphosphate. ATP + D-Fructose 6-phosphate <=> ADP + D-Fructose 1,6-bisphosphate (R00756, EC 2.7.1.11). Catalysed by 6-phosphofructokinase 1: Pfk (109859500).
4) D-Fructose 1,6-bisphosphate <=> Glycerone phosphate + D-Glyceraldehyde 3-phosphate (R01068, EC 4.1.2.13). Catalysed by fructose-bisphosphate aldolase, class I: 109853253, Ald1 (109853254).
5) Glycerone phosphate <=> D-Glyceraldehyde 3-phosphate. D-Glyceraldehyde 3-phosphate <=> Glycerone phosphate (R01015, EC 5.3.1.1). Catalysed by triosephosphate isomerase (TIM): Tpi (109855373).
6) D-Glyceraldehyde 3-phosphate <=> 3-Phospho-D-glyceroyl phosphate. D-Glyceraldehyde 3-phosphate + Orthophosphate + NAD+ <=> 3-Phospho-D-glyceroyl phosphate + NADH + H+ (R01061, EC 1.2.1.12). Catalysed by glyceraldehyde 3-phosphate dehydrogenase (phosphorylating): 109863794, 109863834.
7) 3-Phospho-D-glyceroyl phosphate <=> 3-Phospho-D-glycerate. ATP + 3-Phospho-D-glycerate <=> ADP + 3-Phospho-D-glyceroyl phosphate (R01512, EC 2.7.2.3). Catalysed by phosphoglycerate kinase: Pgk (109854248).
8) 3-Phospho-D-glycerate <=> 2-Phospho-D-glycerate. 2-Phospho-D-glycerate <=> 3-Phospho-D-glycerate (R01518, EC 5.4.2.11). Catalysed by 2,3-bisphosphoglycerate-dependent phosphoglycerate mutase: Pglym78 (109857691).
9) 2-Phospho-D-glycerate <=> Phosphoenolpyruvate. 2-Phospho-D-glycerate <=> Phosphoenolpyruvate + H2O (R00658, EC 4.2.1.11). Catalysed by enolase 1/2/3: Eno (109859618), 109862127.
10) Phosphoenolpyruvate <=> Pyruvate. ATP + Pyruvate <=> ADP + Phosphoenolpyruvate (R00200, EC 2.7.1.40). Catalysed by pyruvate kinase: 109854029.

[De novo purine biosynthesis, PRPP + glutamine => IMP (module M00048, complete in this genome)]
1) 5-Phospho-alpha-D-ribose 1-diphosphate + L-Glutamine <=> 5-Phosphoribosylamine. 5-Phosphoribosylamine + Diphosphate + L-Glutamate <=> L-Glutamine + 5-Phospho-alpha-D-ribose 1-diphosphate + H2O (R01072, EC 2.4.2.14). Catalysed by amidophosphoribosyltransferase: 109857191.
2) 5-Phosphoribosylamine <=> 5'-Phosphoribosylglycinamide. ATP + 5-Phosphoribosylamine + Glycine <=> ADP + Orthophosphate + 5'-Phosphoribosylglycinamide (R04144, EC 6.3.4.13). Catalysed by phosphoribosylamine--glycine ligase / phosphoribosylglycinamide formyltransferase / phosphoribosylformylglycinamidine cyclo-ligase: Gart (109862194).
3) 5'-Phosphoribosylglycinamide <=> 5'-Phosphoribosyl-N-formylglycinamide. 10-Formyltetrahydrofolate + 5'-Phosphoribosylglycinamide <=> Tetrahydrofolate + 5'-Phosphoribosyl-N-formylglycinamide (R04325, EC 2.1.2.2). Catalysed by phosphoribosylamine--glycine ligase / phosphoribosylglycinamide formyltransferase / phosphoribosylformylglycinamidine cyclo-ligase: Gart.
4) 5'-Phosphoribosyl-N-formylglycinamide <=> 2-(Formamido)-N1-(5'-phosphoribosyl)acetamidine. ATP + 5'-Phosphoribosyl-N-formylglycinamide + L-Glutamine + H2O <=> ADP + Orthophosphate + 2-(Formamido)-N1-(5'-phosphoribosyl)acetamidine + L-Glutamate (R04463, EC 6.3.5.3). Catalysed by phosphoribosylformylglycinamidine synthase: Pfas (109855794).
5) 2-(Formamido)-N1-(5'-phosphoribosyl)acetamidine <=> Aminoimidazole ribotide. ATP + 2-(Formamido)-N1-(5'-phosphoribosyl)acetamidine <=> ADP + Orthophosphate + Aminoimidazole ribotide (R04208, EC 6.3.3.1). Catalysed by phosphoribosylamine--glycine ligase / phosphoribosylglycinamide formyltransferase / phosphoribosylformylglycinamidine cyclo-ligase: Gart.
6) Aminoimidazole ribotide <=> 5-Carboxyamino-1-(5-phospho-D-ribosyl)imidazole. Reaction R07404. No gene is listed for this step.
7) 5-Carboxyamino-1-(5-phospho-D-ribosyl)imidazole <=> 1-(5-Phospho-D-ribosyl)-5-amino-4-imidazolecarboxylate. Reaction R07405. No gene is listed for this step.
Alternative to steps 6-7: Aminoimidazole ribotide <=> 1-(5-Phospho-D-ribosyl)-5-amino-4-imidazolecarboxylate. 1-(5-Phospho-D-ribosyl)-5-amino-4-imidazolecarboxylate <=> Aminoimidazole ribotide + CO2 (R04209, EC 4.1.1.21). Catalysed by phosphoribosylaminoimidazole carboxylase / phosphoribosylaminoimidazole-succinocarboxamide synthase: Paics (109857193).
8) 1-(5-Phospho-D-ribosyl)-5-amino-4-imidazolecarboxylate <=> 1-(5'-Phosphoribosyl)-5-amino-4-(N-succinocarboxamide)-imidazole. ATP + 1-(5-Phospho-D-ribosyl)-5-amino-4-imidazolecarboxylate + L-Aspartate <=> ADP + Orthophosphate + 1-(5'-Phosphoribosyl)-5-amino-4-(N-succinocarboxamide)-imidazole (R04591, EC 6.3.2.6). Catalysed by phosphoribosylaminoimidazole carboxylase / phosphoribosylaminoimidazole-succinocarboxamide synthase: Paics.
9) 1-(5'-Phosphoribosyl)-5-amino-4-(N-succinocarboxamide)-imidazole <=> 1-(5'-Phosphoribosyl)-5-amino-4-imidazolecarboxamide. 1-(5'-Phosphoribosyl)-5-amino-4-(N-succinocarboxamide)-imidazole <=> Fumarate + 1-(5'-Phosphoribosyl)-5-amino-4-imidazolecarboxamide (R04559, EC 4.3.2.2). Catalysed by adenylosuccinate lyase: Adsl (109853061).
10) 1-(5'-Phosphoribosyl)-5-amino-4-imidazolecarboxamide <=> 1-(5'-Phosphoribosyl)-5-formamido-4-imidazolecarboxamide. 10-Formyltetrahydrofolate + 1-(5'-Phosphoribosyl)-5-amino-4-imidazolecarboxamide <=> Tetrahydrofolate + 1-(5'-Phosphoribosyl)-5-formamido-4-imidazolecarboxamide (R04560, EC 2.1.2.3). Catalysed by phosphoribosylaminoimidazolecarboxamide formyltransferase / IMP cyclohydrolase: 109854154.
11) 1-(5'-Phosphoribosyl)-5-formamido-4-imidazolecarboxamide <=> IMP. IMP + H2O <=> 1-(5'-Phosphoribosyl)-5-formamido-4-imidazolecarboxamide (R01127, EC 3.5.4.10). Catalysed by phosphoribosylaminoimidazolecarboxamide formyltransferase / IMP cyclohydrolase: 109854154.

[Leucine degradation, leucine => acetoacetate + acetyl-CoA (module M00036, complete in this genome)]
1) L-Leucine <=> 4-Methyl-2-oxopentanoate. L-Leucine + 2-Oxoglutarate <=> 4-Methyl-2-oxopentanoate + L-Glutamate (R01090, EC 2.6.1.42). Catalysed by branched-chain amino acid aminotransferase: Bcat (109853236).
2) 4-Methyl-2-oxopentanoate + Enzyme N6-(lipoyl)lysine => [Dihydrolipoyllysine-residue (2-methylpropanoyl)transferase] S-(3-methylbutanoyl)dihydrolipoyllysine. 4-Methyl-2-oxopentanoate + Thiamin diphosphate <=> 3-Methyl-1-hydroxybutyl-ThPP + CO2 (R07601, EC 1.2.4.4). Catalysed by 2-oxoisovalerate dehydrogenase E1 component subunit alpha: BckdhA (109857306); 2-oxoisovalerate dehydrogenase E1 component subunit beta: BckdhB (109858256). Then: 3-Methyl-1-hydroxybutyl-ThPP + Enzyme N6-(lipoyl)lysine <=> [Dihydrolipoyllysine-residue (2-methylpropanoyl)transferase] S-(3-methylbutanoyl)dihydrolipoyllysine + Thiamin diphosphate (R07602, EC 1.2.4.4). Catalysed by 2-oxoisovalerate dehydrogenase E1 component subunit alpha: BckdhA; 2-oxoisovalerate dehydrogenase E1 component subunit beta: BckdhB.
3) [Dihydrolipoyllysine-residue (2-methylpropanoyl)transferase] S-(3-methylbutanoyl)dihydrolipoyllysine <=> 3-Methylbutanoyl-CoA + Enzyme N6-(dihydrolipoyl)lysine. 3-Methylbutanoyl-CoA + Enzyme N6-(dihydrolipoyl)lysine <=> CoA + [Dihydrolipoyllysine-residue (2-methylpropanoyl)transferase] S-(3-methylbutanoyl)dihydrolipoyllysine (R04097, EC 2.3.1.168). Catalysed by 2-oxoisovalerate dehydrogenase E2 component (dihydrolipoyl transacylase): Dbct (109855124).
4) Enzyme N6-(dihydrolipoyl)lysine <=> Enzyme N6-(lipoyl)lysine. Reaction R07618 (109851652), as in step 6 of module M00009.
5) From the product of step 3: 3-Methylbutanoyl-CoA <=> 3-Methylcrotonyl-CoA. 3-Methylbutanoyl-CoA + FAD <=> 3-Methylcrotonyl-CoA + FADH2 (R04095, EC 1.3.8.4, 1.3.8.7). Catalysed by acyl-CoA dehydrogenase: Mcad; isovaleryl-CoA dehydrogenase: 109851914.
6) 3-Methylcrotonyl-CoA <=> 3-Methylglutaconyl-CoA. ATP + 3-Methylcrotonyl-CoA + HCO3- <=> ADP + Orthophosphate + 3-Methylglutaconyl-CoA (R04138, EC 6.4.1.4). Catalysed by 3-methylcrotonyl-CoA carboxylase alpha subunit: Mccc1 (109857011); 3-methylcrotonyl-CoA carboxylase beta subunit: Mccc2 (109853517).
7) 3-Methylglutaconyl-CoA <=> (S)-3-Hydroxy-3-methylglutaryl-CoA. (S)-3-Hydroxy-3-methylglutaryl-CoA <=> 3-Methylglutaconyl-CoA + H2O (R02085, EC 4.2.1.18). Catalysed by methylglutaconyl-CoA hydratase: 109858426.
8) (S)-3-Hydroxy-3-methylglutaryl-CoA <=> Acetoacetate. (S)-3-Hydroxy-3-methylglutaryl-CoA <=> Acetyl-CoA + Acetoacetate (R01360, EC 4.1.3.4). Catalysed by hydroxymethylglutaryl-CoA lyase: Hmgcl (109855990).

[Gluconeogenesis, oxaloacetate => fructose-6P (module M00003, complete in this genome)]
1) Oxaloacetate <=> Phosphoenolpyruvate. GTP + Oxaloacetate <=> GDP + Phosphoenolpyruvate + CO2 (R00431, EC 4.1.1.32). Catalysed by phosphoenolpyruvate carboxykinase (GTP): 109857582. Alternatively: ITP + Oxaloacetate <=> IDP + Phosphoenolpyruvate + CO2 (R00726, EC 4.1.1.32). Catalysed by phosphoenolpyruvate carboxykinase (GTP): 109857582.
2) Phosphoenolpyruvate <=> 2-Phospho-D-glycerate. Reaction R00658 (Eno, 109862127), as in step 9 of module M00001.
3) 2-Phospho-D-glycerate <=> 3-Phospho-D-glycerate. Reaction R01518 (Pglym78), as in step 8 of module M00001.
4) 3-Phospho-D-glycerate <=> 3-Phospho-D-glyceroyl phosphate. Reaction R01512 (Pgk), as in step 7 of module M00001.
5) 3-Phospho-D-glyceroyl phosphate <=> D-Glyceraldehyde 3-phosphate. Reaction R01061 (109863794, 109863834), as in step 6 of module M00001.
6) D-Glyceraldehyde 3-phosphate <=> Glycerone phosphate. Reaction R01015 (Tpi), as in step 5 of module M00001.
7) Glycerone phosphate + D-Glyceraldehyde 3-phosphate <=> D-Fructose 1,6-bisphosphate. Reaction R01068 (109853253, Ald1), as in step 4 of module M00001.
8) D-Fructose 1,6-bisphosphate <=> D-Fructose 6-phosphate. D-Fructose 1,6-bisphosphate + H2O <=> D-Fructose 6-phosphate + Orthophosphate (R00762, EC 3.1.3.11). Catalysed by fructose-1,6-bisphosphatase I: fbp (109862909).

[Glucuronate pathway (uronate pathway) (module M00014, complete in this genome)]
1) UDP-glucose <=> UDP-glucuronate. UDP-glucose + H2O + 2 NAD+ <=> UDP-glucuronate + 2 NADH + 2 H+ (R00286, EC 1.1.1.22). Catalysed by UDPglucose 6-dehydrogenase: sgl (109857804).
2) UDP-glucuronate <=> beta-D-Glucuronoside. UDP-glucuronate + ROH <=> UDP + beta-D-Glucuronoside (R01383, EC 2.4.1.17). Catalysed by glucuronosyltransferase: 109854100, 109854339, 109854851, 109855231, 109857356, 109857806, 109859296, 109863956, 109863961, 109864011.
3) beta-D-Glucuronoside <=> D-Glucuronate. H2O + beta-D-Glucuronoside <=> D-Glucuronate + Alcohol (R01478, EC 3.2.1.31). Catalysed by beta-glucuronidase: 109852345.
4) D-Glucuronate <=> L-Gulonate. L-Gulonate + NADP+ <=> D-Glucuronate + NADPH + H+ (R01481, EC 1.1.1.2). Catalysed by alcohol dehydrogenase (NADP+): 109853489, 109854427.
5) L-Gulonate <=> 3-Dehydro-L-gulonate. L-Gulonate + NAD+ <=> 3-Dehydro-L-gulonate + NADH + H+ (R02640, EC 1.1.1.45). Catalysed by L-gulonate 3-dehydrogenase: Had1 (109852151).
6) 3-Dehydro-L-gulonate <=> L-Xylulose. 3-Dehydro-L-gulonate <=> L-Xylulose + CO2 (R01905, EC 4.1.1.34). Catalysed by dehydro-L-gulonate decarboxylase: 109862185.
7) L-Xylulose <=> Xylitol. Xylitol + NADP+ <=> L-Xylulose + NADPH + H+ (R01904, EC 1.1.1.10). Catalysed by L-xylulose reductase: 109855935.
8) Xylitol <=> D-Xylulose. Xylitol + NAD+ <=> D-Xylulose + NADH + H+ (R01896, EC 1.1.1.14). Catalysed by L-iditol 2-dehydrogenase: 109860549.
9) D-Xylulose <=> D-Xylulose 5-phosphate. ATP + D-Xylulose <=> ADP + D-Xylulose 5-phosphate (R01639, EC 2.7.1.17). Catalysed by xylulokinase: 109853772.

[Adenine ribonucleotide degradation, AMP => Urate (module M00958, complete in this genome)]
1) AMP <=> IMP. AMP + H2O <=> IMP + Ammonia (R00181, EC 3.5.4.6). Catalysed by AMP deaminase: AMPdeam (109854843).
2) IMP <=> Inosine. IMP + H2O <=> Inosine + Orthophosphate (R01126, EC 3.1.3.5). Catalysed by 5'-nucleotidase: Nt5b (109853537); 5'-nucleotidase: 109854916, 109862413.
3) From the substrate of step 1: AMP <=> Adenosine. AMP + H2O <=> Adenosine + Orthophosphate (R00183, EC 3.1.3.5). Catalysed by 5'-nucleotidase: Nt5b; 5'-nucleotidase: 109854916, 109862413.
4) Adenosine <=> Inosine. Adenosine + H2O <=> Inosine + Ammonia (R01560, EC 3.5.4.4). Catalysed by adenosine deaminase CECR1: 109852401.
5) Inosine <=> Hypoxanthine. Inosine + Orthophosphate <=> Hypoxanthine + alpha-D-Ribose 1-phosphate (R01863, EC 2.4.2.1). Catalysed by purine-nucleoside phosphorylase: 109858038.
6) Hypoxanthine <=> Xanthine. Hypoxanthine + NAD+ + H2O <=> Xanthine + NADH + H+ (R01768, EC 1.17.1.4). Catalysed by xanthine dehydrogenase/oxidase: ry (109853916), 109856224. Alternatively: Hypoxanthine + Oxygen + H2O <=> Xanthine + Hydrogen peroxide (R01769, EC 1.17.3.2). Catalysed by xanthine dehydrogenase/oxidase: ry, 109856224.
7) Xanthine <=> Urate. Xanthine + NAD+ + H2O <=> Urate + NADH + H+ (R02103, EC 1.17.1.4). Catalysed by xanthine dehydrogenase/oxidase: ry, 109856224. Alternatively: Xanthine + H2O + Oxygen <=> Urate + Hydrogen peroxide (R02107, EC 1.17.3.2). Catalysed by xanthine dehydrogenase/oxidase: ry, 109856224.

[Deoxyribonucleotide biosynthesis, ADP/GDP/CDP/UDP => dATP/dGTP/dCTP/dUTP (module M00053, complete in this genome)]
1) ADP <=> dADP. dADP + Thioredoxin disulfide + H2O <=> Thioredoxin + ADP (R02017, EC 1.17.4.1). Catalysed by ribonucleoside-diphosphate reductase subunit M1: RnrL (109854085), 109856119, 109857092; ribonucleoside-diphosphate reductase subunit M2: 109854244, 109854278.
2) dADP <=> dATP. ATP + dADP <=> ADP + dATP (R01137, EC 2.7.4.6). Catalysed by nucleoside-diphosphate kinase: awd (109856800), nmdyn-D7 (109858208), 109858780; adenylate/nucleoside-diphosphate kinase: 109863208.
3) New starting compound: GDP <=> dGDP. dGDP + Thioredoxin disulfide + H2O <=> GDP + Thioredoxin (R02019, EC 1.17.4.1). Catalysed by ribonucleoside-diphosphate reductase subunit M1: RnrL, 109856119, 109857092; ribonucleoside-diphosphate reductase subunit M2: 109854244, 109854278.
4) dGDP <=> dGTP. ATP + dGDP <=> ADP + dGTP (R01857, EC 2.7.4.6). Catalysed by nucleoside-diphosphate kinase: awd, nmdyn-D7, 109858780; adenylate/nucleoside-diphosphate kinase: 109863208.
5) New starting compound: CDP <=> dCDP. dCDP + Thioredoxin disulfide + H2O <=> Thioredoxin + CDP (R02024, EC 1.17.4.1). Catalysed by ribonucleoside-diphosphate reductase subunit M1: RnrL, 109856119, 109857092; ribonucleoside-diphosphate reductase subunit M2: 109854244, 109854278.
6) dCDP <=> dCTP. ATP + dCDP <=> ADP + dCTP (R02326, EC 2.7.4.6). Catalysed by nucleoside-diphosphate kinase: awd, nmdyn-D7, 109858780; adenylate/nucleoside-diphosphate kinase: 109863208.
7) New starting compound: UDP <=> dUDP. dUDP + Thioredoxin disulfide + H2O <=> Thioredoxin + UDP (R02018, EC 1.17.4.1). Catalysed by ribonucleoside-diphosphate reductase subunit M1: RnrL, 109856119, 109857092; ribonucleoside-diphosphate reductase subunit M2: 109854244, 109854278.
8) dUDP <=> dUTP. ATP + dUDP <=> ADP + dUTP (R02331, EC 2.7.4.6). Catalysed by nucleoside-diphosphate kinase: awd, nmdyn-D7, 109858780; adenylate/nucleoside-diphosphate kinase: 109863208.

[beta-Oxidation, peroxisome, VLCFA (module M00861, complete in this genome)]
1) (6Z,9Z,12Z,15Z,18Z,21Z)-Tetracosahexaenoyl-CoA => (2E,6Z,9Z,12Z,15Z,18Z,21Z)-Tetracosaheptaenoyl-CoA. (6Z,9Z,12Z,15Z,18Z,21Z)-Tetracosahexaenoyl-CoA + Oxygen <=> (2E,6Z,9Z,12Z,15Z,18Z,21Z)-Tetracosaheptaenoyl-CoA + Hydrogen peroxide (R07934, EC 1.3.3.6). Catalysed by acyl-CoA oxidase: 109856531, 109862757.
2) (2E,6Z,9Z,12Z,15Z,18Z,21Z)-Tetracosaheptaenoyl-CoA => (3R,6Z,9Z,12Z,15Z,18Z,21Z)-3-Hydroxytetracosahexaenoyl-CoA. (3R,6Z,9Z,12Z,15Z,18Z,21Z)-3-Hydroxytetracosahexaenoyl-CoA <=> (2E,6Z,9Z,12Z,15Z,18Z,21Z)-Tetracosaheptaenoyl-CoA + H2O (R07935, EC 4.2.1.119). Catalysed by (3R)-3-hydroxyacyl-CoA dehydrogenase / 3a,7a,12a-trihydroxy-5b-cholest-24-enoyl-CoA hydratase / enoyl-CoA hydratase 2: Mfe2 (109854791).
3) (3R,6Z,9Z,12Z,15Z,18Z,21Z)-3-Hydroxytetracosahexaenoyl-CoA => (6Z,9Z,12Z,15Z,18Z,21Z)-3-Oxotetracosahexaenoyl-CoA. (3R,6Z,9Z,12Z,15Z,18Z,21Z)-3-Hydroxytetracosahexaenoyl-CoA + NAD+ <=> (6Z,9Z,12Z,15Z,18Z,21Z)-3-Oxotetracosahexaenoyl-CoA + NADH + H+ (R07936, EC 1.1.1.-). Catalysed by (3R)-3-hydroxyacyl-CoA dehydrogenase / 3a,7a,12a-trihydroxy-5b-cholest-24-enoyl-CoA hydratase / enoyl-CoA hydratase 2: Mfe2.
4) (6Z,9Z,12Z,15Z,18Z,21Z)-3-Oxotetracosahexaenoyl-CoA => (4Z,7Z,10Z,13Z,16Z,19Z)-Docosahexaenoyl-CoA. (4Z,7Z,10Z,13Z,16Z,19Z)-Docosahexaenoyl-CoA + Acetyl-CoA <=> CoA + (6Z,9Z,12Z,15Z,18Z,21Z)-3-Oxotetracosahexaenoyl-CoA (R07937, EC 2.3.1.176). Catalysed by sterol carrier protein 2: ScpX (109861339).
5) New starting compound: (6Z,9Z,12Z,15Z,18Z)-Tetracosapentaenoyl-CoA => (2E,6Z,9Z,12Z,15Z,18Z)-Tetracosahexaenoyl-CoA. (6Z,9Z,12Z,15Z,18Z)-Tetracosapentaenoyl-CoA + Oxygen <=> (2E,6Z,9Z,12Z,15Z,18Z)-Tetracosahexaenoyl-CoA + Hydrogen peroxide (R07950, EC 1.3.3.6). Catalysed by acyl-CoA oxidase: 109856531, 109862757.
6) (2E,6Z,9Z,12Z,15Z,18Z)-Tetracosahexaenoyl-CoA => (3R,6Z,9Z,12Z,15Z,18Z)-3-Hydroxytetracosapentaenoyl-CoA. (3R,6Z,9Z,12Z,15Z,18Z)-3-Hydroxytetracosapentaenoyl-CoA <=> (2E,6Z,9Z,12Z,15Z,18Z)-Tetracosahexaenoyl-CoA + H2O (R07951, EC 4.2.1.119). Catalysed by (3R)-3-hydroxyacyl-CoA dehydrogenase / 3a,7a,12a-trihydroxy-5b-cholest-24-enoyl-CoA hydratase / enoyl-CoA hydratase 2: Mfe2.
7) (3R,6Z,9Z,12Z,15Z,18Z)-3-Hydroxytetracosapentaenoyl-CoA => (6Z,9Z,12Z,15Z,18Z)-3-Oxotetracosapentaenoyl-CoA. (3R,6Z,9Z,12Z,15Z,18Z)-3-Hydroxytetracosapentaenoyl-CoA + NAD+ <=> (6Z,9Z,12Z,15Z,18Z)-3-Oxotetracosapentaenoyl-CoA + NADH + H+ (R07952, EC 1.1.1.-). Catalysed by (3R)-3-hydroxyacyl-CoA dehydrogenase / 3a,7a,12a-trihydroxy-5b-cholest-24-enoyl-CoA hydratase / enoyl-CoA hydratase 2: Mfe2.
8) (6Z,9Z,12Z,15Z,18Z)-3-Oxotetracosapentaenoyl-CoA => (4Z,7Z,10Z,13Z,16Z)-Docosapentaenoyl-CoA. (4Z,7Z,10Z,13Z,16Z)-Docosapentaenoyl-CoA + Acetyl-CoA <=> CoA + (6Z,9Z,12Z,15Z,18Z)-3-Oxotetracosapentaenoyl-CoA (R07953, EC 2.3.1.176). Catalysed by sterol carrier protein 2: ScpX.

[Malonate semialdehyde pathway, propanoyl-CoA => acetyl-CoA (module M00013, complete in this genome)]
1) Propanoyl-CoA <=> Propenoyl-CoA. Electron-transferring flavoprotein + Propanoyl-CoA <=> Reduced electron-transferring flavoprotein + Propenoyl-CoA (R04432, EC 1.3.8.1). Catalysed by butyryl-CoA dehydrogenase: Arc42. Alternatively: Propanoyl-CoA + Oxygen <=> Propenoyl-CoA + Hydrogen peroxide (R12356, EC 1.3.3.6). Catalysed by acyl-CoA oxidase: 109856531, 109862757.
2) Propenoyl-CoA <=> 3-Hydroxypropionyl-CoA. 3-Hydroxypropionyl-CoA <=> Propenoyl-CoA + H2O (R03045, EC 4.2.1.17). Catalysed by enoyl-CoA hydratase: Echs1; enoyl-CoA hydratase / long-chain 3-hydroxyacyl-CoA dehydrogenase: Mtpalpha.
3) 3-Hydroxypropionyl-CoA <=> 3-Hydroxypropanoate. 3-Hydroxypropanoate + CoA <=> 3-Hydroxypropionyl-CoA + H2O (R03158, EC 3.1.2.4). Catalysed by 3-hydroxyisobutyryl-CoA hydrolase: Hibch (109853261).
4) 3-Hydroxypropanoate <=> 3-Oxopropanoate. 3-Hydroxypropanoate + NAD+ <=> 3-Oxopropanoate + NADH + H+ (R01608, EC 1.1.1.59). Catalysed by 3-hydroxyisobutyrate/3-hydroxypropionate dehydrogenase: 109856102.
5) 3-Oxopropanoate <=> Acetyl-CoA. 3-Oxopropanoate + CoA + NAD+ <=> Acetyl-CoA + CO2 + NADH + H+ (R00705, EC 1.2.1.18, 1.2.1.27). Catalysed by malonate-semialdehyde dehydrogenase (acetylating) / methylmalonate-semialdehyde dehydrogenase: 109852535. Alternatively: 3-Oxopropanoate + CoA + NADP+ <=> Acetyl-CoA + CO2 + NADPH + H+ (R00706, EC 1.2.1.18). Catalysed by malonate-semialdehyde dehydrogenase (acetylating) / methylmalonate-semialdehyde dehydrogenase: 109852535.

[C5 isoprenoid biosynthesis, mevalonate pathway (module M00095, complete in this genome)]
1) Acetyl-CoA <=> Acetoacetyl-CoA. Reaction R00238 (Acat2, Acat1, yip2, Mtpbeta), as in step 28 of module M00087.
2) Acetoacetyl-CoA + Acetyl-CoA <=> (S)-3-Hydroxy-3-methylglutaryl-CoA. (S)-3-Hydroxy-3-methylglutaryl-CoA + CoA <=> Acetyl-CoA + H2O + Acetoacetyl-CoA (R01978, EC 2.3.3.10). Catalysed by hydroxymethylglutaryl-CoA synthase: Hmgs (109857747).
3) (S)-3-Hydroxy-3-methylglutaryl-CoA <=> (R)-Mevalonate. (R)-Mevalonate + CoA + 2 NADP+ <=> (S)-3-Hydroxy-3-methylglutaryl-CoA + 2 NADPH + 2 H+ (R02082, EC 1.1.1.34). Catalysed by hydroxymethylglutaryl-CoA reductase (NADPH): Hmgcr (109859982).
4) (R)-Mevalonate <=> (R)-5-Phosphomevalonate. ATP + (R)-Mevalonate <=> ADP + (R)-5-Phosphomevalonate (R02245, EC 2.7.1.36). Catalysed by mevalonate kinase: 109862367.
5) (R)-5-Phosphomevalonate <=> (R)-5-Diphosphomevalonate. ATP + (R)-5-Phosphomevalonate <=> ADP + (R)-5-Diphosphomevalonate (R03245, EC 2.7.4.2). Catalysed by phosphomevalonate kinase: Pmvk (109857645).
6) (R)-5-Diphosphomevalonate <=> Isopentenyl diphosphate. ATP + (R)-5-Diphosphomevalonate <=> ADP + Orthophosphate + Isopentenyl diphosphate + CO2 (R01121, EC 4.1.1.33). Catalysed by diphosphomevalonate decarboxylase: Mvd (109858184).
7) Isopentenyl diphosphate <=> Dimethylallyl diphosphate (R01123, EC 5.3.3.2). Catalysed by isopentenyl-diphosphate Delta-isomerase: Idi (109857387).

[Juvenile hormone biosynthesis, insects, farnesyl-PP => juvenile hormone III (module M01047, complete in this genome)]
1) trans,trans-Farnesyl diphosphate <=> (2E,6E)-Farnesol. trans,trans-Farnesyl diphosphate + 2 H2O <=> (2E,6E)-Farnesol + 2 Orthophosphate (R08144, EC 3.1.3.-). Catalysed by farnesyl diphosphate phosphatase: 109864234.
2) (2E,6E)-Farnesol <=> 2-trans,6-trans-Farnesal. (2E,6E)-Farnesol + NADP+ <=> 2-trans,6-trans-Farnesal + NADPH + H+ (R03264, EC 1.1.1.216). Catalysed by NADP+-dependent farnesol dehydrogenase: 109853189, 109853191, 109853288, 109854507, 109854508, 109860758, 109860887.
3) 2-trans,6-trans-Farnesal <=> Farnesoic acid. 2-trans,6-trans-Farnesal + NAD+ + H2O <=> Farnesoic acid + NADH + H+ (R08146, EC 1.2.1.3). Catalysed by aldehyde dehydrogenase (NAD+): 109852853, Aldh (109863680).
4) Farnesoic acid <=> Methyl farnesoate. Farnesoic acid + S-Adenosyl-L-methionine <=> Methyl farnesoate + S-Adenosyl-L-homocysteine (R08147, EC 2.1.1.325). Catalysed by juvenile hormone-III synthase: 109852184, 109852198, 109854027, jhamt (109858394).
5) Methyl farnesoate <=> Juvenile hormone III. Methyl farnesoate + [Reduced NADPH---hemoprotein reductase] + Oxygen <=> Juvenile hormone III + [Oxidized NADPH---hemoprotein reductase] + H2O (R08148, EC 1.14.14.127). Catalysed by methyl farnesoate epoxidase / farnesoate epoxidase: 109853606, 109859696.
6) From the product of step 3: Farnesoic acid <=> Juvenile hormone III acid. Farnesoic acid + [Reduced NADPH---hemoprotein reductase] + Oxygen <=> Juvenile hormone III acid + [Oxidized NADPH---hemoprotein reductase] + H2O (R10925, EC 1.14.14.128). Catalysed by methyl farnesoate epoxidase / farnesoate epoxidase: 109853606, 109859696.
7) Juvenile hormone III acid <=> Juvenile hormone III. Juvenile hormone III acid + S-Adenosyl-L-methionine <=> Juvenile hormone III + S-Adenosyl-L-homocysteine (R08151, EC 2.1.1.325). Catalysed by juvenile hormone-III synthase: 109852184, 109852198, 109854027, jhamt.

[Pyrimidine degradation, uracil => beta-alanine, thymine => 3-aminoisobutanoate (module M00046, complete in this genome)]
1) Uracil <=> 5,6-Dihydrouracil. 5,6-Dihydrouracil + NADP+ <=> Uracil + NADPH + H+ (R00978, EC 1.3.1.2). Catalysed by dihydropyrimidine dehydrogenase (NADP+): su(r) (109853586).
2) 5,6-Dihydrouracil <=> 3-Ureidopropionate. 5,6-Dihydrouracil + H2O <=> 3-Ureidopropionate (R02269, EC 3.5.2.2). Catalysed by dihydropyrimidinase: CRMP (109858117).
3) 3-Ureidopropionate <=> beta-Alanine. 3-Ureidopropionate + H2O <=> beta-Alanine + CO2 + Ammonia (R00905, EC 3.5.1.6). Catalysed by beta-ureidopropionase: pyd3 (109861775).
4) New starting compound: Thymine <=> (R)-5,6-Dihydrothymine. (R)-5,6-Dihydrothymine + NADP+ <=> Thymine + NADPH + H+ (R01415, EC 1.3.1.2). Catalysed by dihydropyrimidine dehydrogenase (NADP+): su(r).
5) (R)-5,6-Dihydrothymine <=> (R)-3-Ureidoisobutyrate. (R)-5,6-Dihydrothymine + H2O <=> (R)-3-Ureidoisobutyrate (R03055, EC 3.5.2.2). Catalysed by dihydropyrimidinase: CRMP.
6) (R)-3-Ureidoisobutyrate <=> (R)-3-Amino-2-methylpropanoate. (R)-3-Ureidoisobutyrate + H2O <=> (R)-3-Amino-2-methylpropanoate + CO2 + Ammonia (R04666, EC 3.5.1.6). Catalysed by beta-ureidopropionase: pyd3.

[Tetrahydrobiopterin biosynthesis, GTP => BH4 (module M00842, complete in this genome)]
1) GTP <=> Formamidopyrimidine nucleoside triphosphate. GTP + H2O <=> Formamidopyrimidine nucleoside triphosphate (R00428, EC 3.5.4.16). Catalysed by GTP cyclohydrolase IA: Pu (109863446).
2) Formamidopyrimidine nucleoside triphosphate <=> 2,5-Diaminopyrimidine nucleoside triphosphate. Formamidopyrimidine nucleoside triphosphate + H2O <=> 2,5-Diaminopyrimidine nucleoside triphosphate + Formate (R05046, EC 3.5.4.16). Catalysed by GTP cyclohydrolase IA: Pu.
3) 2,5-Diaminopyrimidine nucleoside triphosphate <=> 2,5-Diamino-6-(5'-triphosphoryl-3',4'-trihydroxy-2'-oxopentyl)-amino-4-oxopyrimidine (R05048, EC 3.5.4.16). Catalysed by GTP cyclohydrolase IA: Pu.
4) 2,5-Diamino-6-(5'-triphosphoryl-3',4'-trihydroxy-2'-oxopentyl)-amino-4-oxopyrimidine <=> 7,8-Dihydroneopterin 3'-triphosphate. 7,8-Dihydroneopterin 3'-triphosphate + H2O <=> 2,5-Diamino-6-(5'-triphosphoryl-3',4'-trihydroxy-2'-oxopentyl)-amino-4-oxopyrimidine (R04639, EC 3.5.4.16). Catalysed by GTP cyclohydrolase IA: Pu.
5) 7,8-Dihydroneopterin 3'-triphosphate <=> 6-Pyruvoyltetrahydropterin. 7,8-Dihydroneopterin 3'-triphosphate <=> 6-Pyruvoyltetrahydropterin + Triphosphate (R04286, EC 4.2.3.12). Catalysed by 6-pyruvoyltetrahydropterin/6-carboxytetrahydropterin synthase: purple (109858947).
